Glycine, serine and threonine metabolism - Campylobacter jejuni subsp. jejuni S3
KEGG pathway cjs00260
Organism: Campylobacter jejuni subsp. jejuni S3 (Prokaryotes > Bacteria > Campylobacterota > Campylobacter)
Derived from the reference map by orthology, which does not show that the pathway is active here.
Class: Metabolism > Amino acid metabolism

Serine is derived from 3-phospho-D-glycerate, an intermediate of glycolysis, and glycine is derived from serine. Threonine is an essential amino acid, which animals cannot synthesize. In bacteria and plants, threonine is derived from aspartate.

## Threonine biosynthesis, aspartate => homoserine => threonine (module M00018, complete in this genome)
Step 1: L-Aspartate => 4-Phospho-L-aspartate. ATP + L-Aspartate <=> ADP + 4-Phospho-L-aspartate (R00480, EC 2.7.2.4). Catalysed by aspartate kinase: CJS3_0572.
Step 2: 4-Phospho-L-aspartate => L-Aspartate 4-semialdehyde. L-Aspartate 4-semialdehyde + Orthophosphate + NADP+ <=> 4-Phospho-L-aspartate + NADPH + H+ (R02291, EC 1.2.1.11). Catalysed by aspartate-semialdehyde dehydrogenase: asd (CJS3_1072).
Step 3: L-Aspartate 4-semialdehyde <=> L-Homoserine. L-Homoserine + NAD+ <=> L-Aspartate 4-semialdehyde + NADH + H+ (R01773, EC 1.1.1.3). Catalysed by homoserine dehydrogenase: hom (CJS3_0148). Alternatively: L-Homoserine + NADP+ <=> L-Aspartate 4-semialdehyde + NADPH + H+ (R01775, EC 1.1.1.3). Catalysed by homoserine dehydrogenase: hom.
Step 4: L-Homoserine => O-Phospho-L-homoserine. ATP + L-Homoserine <=> ADP + O-Phospho-L-homoserine (R01771, EC 2.7.1.39). Catalysed by homoserine kinase: thrB (CJS3_0133).
Step 5: O-Phospho-L-homoserine => L-Threonine. O-Phospho-L-homoserine + H2O <=> L-Threonine + Orthophosphate (R01466, EC 4.2.3.1). Catalysed by threonine synthase: thrC (CJS3_0860).

## Serine biosynthesis, glycerate-3P => serine (module M00020, complete in this genome)
Step 1: 3-Phospho-D-glycerate <=> 3-Phosphonooxypyruvate. 3-Phospho-D-glycerate + NAD+ <=> 3-Phosphonooxypyruvate + NADH + H+ (R01513, EC 1.1.1.95). Catalysed by D-3-phosphoglycerate dehydrogenase / 2-oxoglutarate reductase: serA (CJS3_0932).
Step 2: 3-Phosphonooxypyruvate <=> O-Phospho-L-serine. O-Phospho-L-serine + 2-Oxoglutarate <=> 3-Phosphonooxypyruvate + L-Glutamate (R04173, EC 2.6.1.52). Catalysed by phosphoserine aminotransferase: serC (CJS3_0312).
Step 3: O-Phospho-L-serine => L-Serine. O-Phospho-L-serine + H2O <=> L-Serine + Orthophosphate (R00582, EC 3.1.3.3). Catalysed by phosphoserine phosphatase: serB (CJS3_0271).

## Further reactions
* Glycine <=> L-Serine. 5,10-Methylenetetrahydrofolate + Glycine + H2O <=> Tetrahydrofolate + L-Serine (R00945, EC 2.1.2.1). Catalysed by glycine hydroxymethyltransferase: glyA (CJS3_0392).
* L-Serine => Pyruvate. L-Serine <=> Pyruvate + Ammonia (R00220, EC 4.3.1.17, 4.3.1.19). Catalysed by L-serine dehydratase: sdaA (CJS3_1705); threonine dehydratase: ilvA (CJS3_0872).
* L-Allothreonine => L-2-Amino-3-oxobutanoic acid. L-Allothreonine + NADP+ <=> L-2-Amino-3-oxobutanoic acid + NADPH + H+ (R10851, EC 1.1.1.381). Catalysed by 3-hydroxy acid dehydrogenase / malonic semialdehyde reductase: CJS3_0877.
* L-Threonine => 2-Oxobutanoate. L-Threonine <=> 2-Oxobutanoate + Ammonia (R00996, EC 4.3.1.19). Catalysed by threonine dehydratase: ilvA.
* L-Serine <=> D-Serine (R00589, EC 5.1.1.10). Catalysed by amino-acid racemase: CJS3_0084.
* L-Serine => Phosphatidylserine. CDP-diacylglycerol + L-Serine <=> CMP + Phosphatidylserine (R01800, EC 2.7.8.8). Catalysed by CDP-diacylglycerol---serine O-phosphatidyltransferase: pssA (CJS3_1161).
* L-Serine => L-Tryptophan. L-Serine + Indoleglycerol phosphate <=> L-Tryptophan + D-Glyceraldehyde 3-phosphate + H2O (R02722, EC 4.2.1.20). Catalysed by tryptophan synthase alpha chain: CJS3_0340; tryptophan synthase beta chain: CJS3_0339.
* 2-Phospho-D-glycerate <=> 3-Phospho-D-glycerate (R01518, EC 5.4.2.12). Catalysed by 2,3-bisphosphoglycerate-independent phosphoglycerate mutase: pgm (CJS3_0423).

## Modules complete in this genome
* Serine biosynthesis, glycerate-3P => serine (M00020)
* Threonine biosynthesis, aspartate => homoserine => threonine (M00018)
